One subsystem of MAGs_co_1157 (ParkinsonLab/ChickenGIT_modeling), a genome-scale metabolic model of an organism or community that the file does not name: 4 reactions and 2 genes.

1. L-Glutamate:NAD+ oxidoreductase (deaminating), EC 1.4.1.2
   H2O + NAD + L-Glutamate <=> H+ + NH3 + NADH + 2-Oxoglutarate  (cytosol)
   Genes: MAGs_co_1157_fna19_8048_6864
   KEGG R00243; MetaNetX MNXR100085

2. (S)-alpha-hydroxyglutarate dehydrogenase, EC 1.1.1.399
   NAD + (S)-2-Hydroxyglutarate <=> H+ + NADH + 2-Oxoglutarate  (cytosol)
   Genes: MAGs_co_1157_fna1_142507_144081
   MetaNetX MNXR95630

3. rxn11732, EC 1.1.1.399
   NAD + 2-Hydroxyglutarate <=> H+ + NADH + 2-Oxoglutarate  (cytosol)
   Genes: MAGs_co_1157_fna1_142507_144081
   KEGG R08198; MetaNetX MNXR111769

4. KETOGLUTREDUCT-RXN, EC 1.1.1.399
   NAD + (R)-2-Hydroxyglutarate <=> H+ + NADH + 2-Oxoglutarate  (cytosol)
   Genes: MAGs_co_1157_fna1_142507_144081

Genes: MAGs_co_1157_fna19_8048_6864, MAGs_co_1157_fna1_142507_144081

Subsystem: L-glutamate degradation XI (reductive Stickland reaction)